Degradation of aromatic compounds - Candidatus Sodalis pierantonii
KEGG pathway pes01220
Organism: Candidatus Sodalis pierantonii (Prokaryotes > Bacteria > Enterobacteria > Sodalis)
Derived from the reference map by orthology, which does not show that the pathway is active here.
Class: Pathway map

Reactions
* Phenol => 4-Hydroxybenzoate. 4-Hydroxybenzoate <=> Phenol + CO2 (R01238, EC 4.1.1.61). Catalysed by flavin prenyltransferase: ubiX2 (SOPEG_2868).
